One subsystem of AGORA2 Erysipelotrichaceae nov ERR2221179, a genome-scale metabolic model of Erysipelotrichaceae nov ERR2221179, version 2.01: 19 reactions and 10 genes.

reaction | equation | compartment | EC | gene rule | PMID
(R)-2,3-Dihydroxy-3-methylpentanoate:NADP+ oxidoreductase | (R)-2,3-Dihydroxy-3-methylpentanoate + NADP+ <=> (R)-3-Hydroxy-3-methyl-2-oxopentanoate + H+ + NADPH | cytosol | 1.1.1.86 | ERR2221179.contigs.RAST.CDS.638 | -
(S)-2-Aceto-2-hydroxybutanoate isomerase | (S)-2-Aceto-2-hydroxybutanoate <=> (R)-3-Hydroxy-3-methyl-2-oxopentanoate | cytosol | 1.1.1.86, 5.4.99.3 | ERR2221179.contigs.RAST.CDS.638 | -
dihydroxy-acid dehydratase (2,3-dihydroxy-3-methylbutanoate) | (R)-2,3-Dihydroxy-3-methylbutanoate => 3-methyl-2-oxobutanoate + H2O | cytosol | 4.2.1.9 | ERR2221179.contigs.RAST.CDS.2067 or ERR2221179.contigs.RAST.CDS.634 | -
3-methyl-2-oxobutanoate synthase | 3-Carboxy-3-hydroxy-4-methylpentanoate + CoA + H+ <=> 3-methyl-2-oxobutanoate + Acetyl-CoA + H2O | cytosol | 2.3.3.13, 4.1.3.12 | ERR2221179.contigs.RAST.CDS.640 | -
Valine Transaminase | 2-Oxoglutarate + L-valine <=> 3-methyl-2-oxobutanoate + L-glutamate | cytosol | 2.6.1.42, 2.6.1.6 | ERR2221179.contigs.RAST.CDS.1572 | -
Isoleucine Transaminase | 2-Oxoglutarate + L-isoleucine <=> 3-methyl-2-oxopentanoate + L-glutamate | cytosol | 2.6.1.42 | ERR2221179.contigs.RAST.CDS.1572 | -
2-oxoisovalerate dehydrogenase (acylating; 3-methyl-2-oxopentanoate) | 3-methyl-2-oxopentanoate + CoA + NAD+ => 2-methylbutanoyl-CoA(4-) + CO2 + NADH | cytosol | 1.2.1.25 | - | -
Leucine Transaminase | 2-Oxoglutarate + L-leucine <=> 4-methyl-2-oxopentanoate + L-glutamate | cytosol | 2.6.1.42, 2.6.1.6, 2.6.1.67 | ERR2221179.contigs.RAST.CDS.1572 | -
2-oxoisovalerate dehydrogenase (acylating; 4-methyl-2-oxopentaoate) | 4-methyl-2-oxopentanoate + CoA + NAD+ <=> CO2 + Isovaleryl-CoA + NADH | cytosol | 1.2.1.25 | - | -
Dihydroxy-acid dehydratase (2,3-dihydroxy-3-methylpentanoate) | (R)-2,3-Dihydroxy-3-methylpentanoate => 3-methyl-2-oxopentanoate + H2O | cytosol | 4.2.1.9 | ERR2221179.contigs.RAST.CDS.2067 or ERR2221179.contigs.RAST.CDS.634 | -
3-isopropylmalate dehydrogenase (EC 1.1.1.85) | 3-Carboxy-2-hydroxy-4-methylpentanoate + NAD+ <=> 3-Carboxy-4-methyl-2-oxopentanoate + H+ + NADH | cytosol | 1.1.1.85 | ERR2221179.contigs.RAST.CDS.635 | -
3-isopropylmalate dehydratase | 3-Carboxy-2-hydroxy-4-methylpentanoate <=> 2-Isopropylmaleate + H2O | cytosol | 4.2.1.33 | ERR2221179.contigs.RAST.CDS.636 or ERR2221179.contigs.RAST.CDS.637 or (ERR2221179.contigs.RAST.CDS.636 and ERR2221179.contigs.RAST.CDS.637) | -
2-isopropylmalate hydratase | 2-Isopropylmaleate + H2O <=> 3-Carboxy-3-hydroxy-4-methylpentanoate | cytosol | 4.2.1.33 | ERR2221179.contigs.RAST.CDS.636 or ERR2221179.contigs.RAST.CDS.637 or (ERR2221179.contigs.RAST.CDS.637 and ERR2221179.contigs.RAST.CDS.636) | -
ketol-acid reductoisomerase (2,3-dihydroxy-3-methylbutanoate) | (R)-2,3-Dihydroxy-3-methylbutanoate + NADP+ <=> (S)-2-Acetolactate + H+ + NADPH | cytosol | 1.1.1.86 | ERR2221179.contigs.RAST.CDS.638 | -
2-Acetolactate pyruvate-lyase (carboxylating) | (S)-2-Acetolactate + Thiamine diphosphate <=> Hydroxy ethyl Thiamin diphosphate + Pyruvate | cytosol | 2.2.1.6 | ERR2221179.contigs.RAST.CDS.633 and ERR2221179.contigs.RAST.CDS.639 | -
(S)-2-Aceto-2-hydroxybutanoate pyruvate-lyase (carboxylating) | 2-Oxobutanoate + Hydroxy ethyl Thiamin diphosphate <=> (S)-2-Aceto-2-hydroxybutanoate + Thiamine diphosphate | cytosol | 2.2.1.6 | ERR2221179.contigs.RAST.CDS.639 and ERR2221179.contigs.RAST.CDS.633 | -
pyruvatethiamin diphosphate acetaldehydetransferase | H+ + Pyruvate + Thiamine diphosphate => CO2 + Hydroxy ethyl Thiamin diphosphate | cytosol | 2.2.1.6 | ERR2221179.contigs.RAST.CDS.633 and ERR2221179.contigs.RAST.CDS.639 | -
(S)-2-Acetolactate isomerase | (S)-2-Acetolactate <=> 2-Oxo-3-hydroxyisovalerate | cytosol | 5.4.99.3, 1.1.1.86 | ERR2221179.contigs.RAST.CDS.638 | -
ketol-acid reductoisomerase (2,3-dihydroxy-3-methylbutanoate) | (R)-2,3-Dihydroxy-3-methylbutanoate + NADP+ <=> 2-Oxo-3-hydroxyisovalerate + H+ + NADPH | cytosol | 1.1.1.86 | ERR2221179.contigs.RAST.CDS.638 | -

Subsystem: Valine, leucine, and isoleucine metabolism